Cell Envelope Biosynthesis in Burkholderia gladioli
Subsystem of Burkholderia.gladioli_14_model (LanCong07/maize), a genome-scale metabolic model of Burkholderia gladioli. It holds 6 reactions.
The model file names no subsystems; reactions are grouped by the subsystem or pathway that their identifiers have in BiGG, VMH, KEGG or MetaCyc, so a group may be only a fragment of its pathway.

reaction | equation | compartment | EC | gene rule | PMID
ALAALAr: D-alanine-D-alanine ligase (reversible) | 2 D-Alanine + ATP <-> ADP + D-Alanyl-D-alanine + H+ + Phosphate | cytosol | 6.3.2.4 | - | -
UGMDDS: UDP-N-acetylmuramoyl-L-alanyl-D-glutamyl-meso-2,6-diaminopimeloyl-D-alanyl-D-alanine synthetase | D-Alanyl-D-alanine + ATP + UDP-N-acetylmuramoyl-L-alanyl-D-gamma-glutamyl-meso-2,6-diaminopimelate -> ADP + H+ + Phosphate + UDP-N-acetylmuramoyl-L-alanyl-D-glutamyl-meso-2,6-diaminopimeloyl-D-alanyl-D-alanine | cytosol | 6.3.2.10 | - | -
PAPPT3: Phospho-N-acetylmuramoyl-pentapeptide-transferase (meso-2,6-diaminopimelate) | Undecaprenyl phosphate + UDP-N-acetylmuramoyl-L-alanyl-D-glutamyl-meso-2,6-diaminopimeloyl-D-alanyl-D-alanine -> Undecaprenyl-diphospho-N-acetylmuramoyl-L-alanyl-D-glutamyl-meso-2,6-diaminopimeloyl-D-alanyl-D-alanine + UMP | cytosol | 2.7.8.13 | - | -
UAGPT3: UDP-N-acetylglucosamine-N-acetylmuramyl-(pentapeptide)pyrophosphoryl-undecaprenol N-acetylglucosamine transferase | UDP-N-acetyl-D-glucosamine + Undecaprenyl-diphospho-N-acetylmuramoyl-L-alanyl-D-glutamyl-meso-2,6-diaminopimeloyl-D-alanyl-D-alanine -> H+ + Undecaprenyl-diphospho-N-acetylmuramoyl-(N-acetylglucosamine)-L-ala-D-glu-meso-2,6-diaminopimeloyl-D-ala-D-ala + UDP | cytosol | 2.4.1.227 | - | -
GALUi: UTP-glucose-1-phosphate uridylyltransferase (irreversible) | D-Glucose 1-phosphate + H+ + UTP -> Diphosphate + UDPglucose | cytosol | 2.7.7.64, 2.7.7.9 | - | -
Boundary reactions, extracellular space, leaves the system: Undecaprenyl phosphate.